Biosynthesis of secondary metabolites - Azospirillum sp. TSH58 (part 3 of 3)
KEGG pathway azt01110
Organism: Azospirillum sp. TSH58 (Prokaryotes > Bacteria > Alphaproteobacteria > Azospirillum)
Projected from a reference pathway through KEGG orthologs, so not all of it need apply to this organism.
Only part of this genome's gene assignments is listed here.

Further reactions
N-Acetyl-L-glutamate 5-semialdehyde <=> N-Acetyl-L-glutamate 5-phosphate. N-Acetyl-L-glutamate 5-semialdehyde + Orthophosphate + NADP+ <=> N-Acetyl-L-glutamate 5-phosphate + NADPH + H+ (R03443, EC 1.2.1.38). Catalysed by N-acetyl-gamma-glutamyl-phosphate reductase: TSH58p_05290.
L-Ornithine <=> Putrescine. L-Ornithine <=> Putrescine + CO2 (R00670, EC 4.1.1.17). Catalysed by ornithine decarboxylase: TSH58p_03880, TSH58p_09770.
S-Adenosylmethioninamine + Putrescine <=> Spermidine. S-Adenosylmethioninamine + Putrescine <=> 5'-Methylthioadenosine + Spermidine (R01920, EC 2.5.1.16). Catalysed by spermidine synthase: TSH58p_10805.
sn-Glycerol 3-phosphate <=> Glycerone phosphate. sn-Glycerol 3-phosphate + NAD+ <=> Glycerone phosphate + NADH + H+ (R00842, EC 1.1.1.94). Catalysed by glycerol-3-phosphate dehydrogenase (NAD(P)+): TSH58p_09950.
sn-Glycerol 3-phosphate <=> Glycerone phosphate. sn-Glycerol 3-phosphate + NADP+ <=> Glycerone phosphate + NADPH + H+ (R00844, EC 1.1.1.94). Catalysed by glycerol-3-phosphate dehydrogenase (NAD(P)+): TSH58p_09950.
sn-Glycerol 3-phosphate <=> Glycerone phosphate. sn-Glycerol 3-phosphate + FAD <=> Glycerone phosphate + FADH2 (R00848, EC 1.1.5.3). Catalysed by glycerol-3-phosphate dehydrogenase: TSH58p_00735.
sn-Glycerol 3-phosphate <=> 1-Acyl-sn-glycerol 3-phosphate. Acyl phosphate + sn-Glycerol 3-phosphate <=> 1-Acyl-sn-glycerol 3-phosphate + Orthophosphate (R12241, EC 2.3.1.275). Catalysed by acyl phosphate:glycerol-3-phosphate acyltransferase: plsY (TSH58p_28880).
D-Ribulose 5-phosphate <=> D-Xylulose 5-phosphate (R01529, EC 5.1.3.1). Catalysed by ribulose-phosphate 3-epimerase: TSH58p_06325.
2-Polyprenyl-6-methoxyphenol <=> 2-Polyprenyl-6-methoxy-1,4-benzoquinone. 2-Polyprenyl-6-methoxyphenol + Oxygen <=> 2-Polyprenyl-6-methoxy-1,4-benzoquinone + H2O (R08773, EC 1.14.13.-). Catalysed by 2-octaprenyl-6-methoxyphenol hydroxylase: TSH58p_10405.
2-Polyprenyl-6-methoxy-1,4-benzoquinone <=> 2-Polyprenyl-3-methyl-6-methoxy-1,4-benzoquinone. 2-Polyprenyl-6-methoxy-1,4-benzoquinone + S-Adenosyl-L-methionine <=> 2-Polyprenyl-3-methyl-6-methoxy-1,4-benzoquinone + S-Adenosyl-L-homocysteine (R08774). Catalysed by demethylmenaquinone methyltransferase / 2-methoxy-6-polyprenyl-1,4-benzoquinol methylase: ubiE.
2-Polyprenyl-3-methyl-6-methoxy-1,4-benzoquinone <=> 2-Polyprenyl-3-methyl-5-hydroxy-6-methoxy-1,4-benzoquinone. 2-Polyprenyl-3-methyl-6-methoxy-1,4-benzoquinone + Reduced acceptor + Oxygen <=> 2-Polyprenyl-3-methyl-5-hydroxy-6-methoxy-1,4-benzoquinone + Acceptor + H2O (R08775, EC 1.14.13.-). Catalysed by 3-demethoxyubiquinol 3-hydroxylase: TSH58p_12990, TSH58p_13950.
D-Fructose 6-phosphate <=> D-Fructose 1,6-bisphosphate. ATP + D-Fructose 6-phosphate <=> ADP + D-Fructose 1,6-bisphosphate (R00756, EC 2.7.1.11). Catalysed by ATP-dependent phosphofructokinase / diphosphate-dependent phosphofructokinase: TSH58p_06910.
D-Fructose 1,6-bisphosphate <=> Glycerone phosphate + D-Glyceraldehyde 3-phosphate (R01068, EC 4.1.2.13). Catalysed by fructose-bisphosphate aldolase, class II: TSH58p_18655; fructose-bisphosphate aldolase, class I: TSH58p_16220.
D-Glyceraldehyde 3-phosphate <=> Glycerone phosphate (R01015, EC 5.3.1.1). Catalysed by triosephosphate isomerase (TIM): TSH58p_05595.
D-Glyceraldehyde 3-phosphate <=> 3-Phospho-D-glyceroyl phosphate. D-Glyceraldehyde 3-phosphate + Orthophosphate + NAD+ <=> 3-Phospho-D-glyceroyl phosphate + NADH + H+ (R01061, EC 1.2.1.12). Catalysed by glyceraldehyde 3-phosphate dehydrogenase (phosphorylating): gap (TSH58p_16240), gap (TSH58p_20345).
D-Glyceraldehyde 3-phosphate + D-Fructose 6-phosphate <=> D-Erythrose 4-phosphate + D-Xylulose 5-phosphate. D-Fructose 6-phosphate + D-Glyceraldehyde 3-phosphate <=> D-Erythrose 4-phosphate + D-Xylulose 5-phosphate (R01067, EC 2.2.1.1). Catalysed by transketolase: tkt (TSH58p_16245), TSH58p_30950, TSH58p_30955.
D-Glyceraldehyde 3-phosphate + Sedoheptulose 7-phosphate <=> D-Xylulose 5-phosphate + D-Ribose 5-phosphate. Sedoheptulose 7-phosphate + D-Glyceraldehyde 3-phosphate <=> D-Ribose 5-phosphate + D-Xylulose 5-phosphate (R01641, EC 2.2.1.1). Catalysed by transketolase: tkt, TSH58p_30950, TSH58p_30955.
D-Ribose 5-phosphate <=> 5-Phospho-alpha-D-ribose 1-diphosphate. ATP + D-Ribose 5-phosphate <=> AMP + 5-Phospho-alpha-D-ribose 1-diphosphate (R01049, EC 2.7.6.1). Catalysed by ribose-phosphate pyrophosphokinase: TSH58p_06080, TSH58p_21320, TSH58p_31270.
D-Ribose 5-phosphate <=> D-Ribulose 5-phosphate (R01056, EC 5.3.1.6). Catalysed by ribose 5-phosphate isomerase B: rpiB (TSH58p_17240).
D-Glyceraldehyde 3-phosphate + Sedoheptulose 7-phosphate <=> D-Erythrose 4-phosphate + D-Fructose 6-phosphate. Sedoheptulose 7-phosphate + D-Glyceraldehyde 3-phosphate <=> D-Erythrose 4-phosphate + D-Fructose 6-phosphate (R08575, EC 2.2.1.2). Catalysed by transaldolase: fsa (TSH58p_13630).
D-Fructose 6-phosphate <=> D-Fructose 1,6-bisphosphate. D-Fructose 1,6-bisphosphate + H2O <=> D-Fructose 6-phosphate + Orthophosphate (R00762, EC 3.1.3.11). Catalysed by fructose-1,6-bisphosphatase II / sedoheptulose-1,7-bisphosphatase: glpX (TSH58p_05245).
D-Fructose 6-phosphate <=> D-Fructose 1,6-bisphosphate. Diphosphate + D-Fructose 6-phosphate <=> Orthophosphate + D-Fructose 1,6-bisphosphate (R00764, EC 2.7.1.90). Catalysed by ATP-dependent phosphofructokinase / diphosphate-dependent phosphofructokinase: TSH58p_06910.
2-Oxoadipate <=> Glutaryl-CoA. 2-Oxoadipate + CoA + NAD+ <=> Glutaryl-CoA + CO2 + NADH + H+ (R01933, EC 1.2.1.-). Catalysed by dihydrolipoyl dehydrogenase: TSH58p_13615, lpdA; 2-oxoglutarate dehydrogenase E2 component (dihydrolipoamide succinyltransferase): TSH58p_09445.
Glutaryl-CoA <=> Crotonoyl-CoA. Glutaryl-CoA + Electron-transferring flavoprotein <=> Crotonoyl-CoA + Reduced electron-transferring flavoprotein + CO2 (R02488, EC 1.3.8.6). Catalysed by glutaryl-CoA dehydrogenase: TSH58p_24595.
Indole <=> L-Tryptophan. L-Serine + Indole <=> L-Tryptophan + H2O (R00674, EC 4.2.1.20). Catalysed by tryptophan synthase alpha chain: TSH58p_12295; tryptophan synthase beta chain: trpB.
S-Adenosyl-L-methionine <=> S-Adenosylmethioninamine. S-Adenosyl-L-methionine + H+ <=> S-Adenosylmethioninamine + CO2 (R00178, EC 4.1.1.50). Catalysed by S-adenosylmethionine decarboxylase: speD (TSH58p_10810).
L-Arginine <=> Urea + L-Ornithine. L-Arginine + H2O <=> L-Ornithine + Urea (R00551, EC 3.5.3.1). Catalysed by arginase: rocF (TSH58p_24690).
L-Arginine <=> L-Citrulline. L-Arginine + H2O <=> L-Citrulline + Ammonia (R00552, EC 3.5.3.6). Catalysed by arginine deiminase: TSH58p_31985.
Agmatine <=> Putrescine. Agmatine + H2O <=> Putrescine + Urea (R01157, EC 3.5.3.11). Catalysed by agmatinase: TSH58p_01525, TSH58p_31145.
Agmatine <=> N-Carbamoylputrescine. Agmatine + H2O <=> N-Carbamoylputrescine + Ammonia (R01416, EC 3.5.3.12). Catalysed by agmatine deiminase: TSH58p_04565.
Propanoyl-CoA <=> (S)-Methylmalonyl-CoA. ATP + Propanoyl-CoA + HCO3- <=> ADP + Orthophosphate + (S)-Methylmalonyl-CoA (R01859, EC 6.4.1.3). Catalysed by propionyl-CoA carboxylase alpha subunit: accC (TSH58p_23560); propionyl-CoA carboxylase beta subunit: TSH58p_23565.
Prephenate <=> 3-(4-Hydroxyphenyl)pyruvate. Prephenate + NAD+ <=> 3-(4-Hydroxyphenyl)pyruvate + CO2 + NADH + H+ (R01728, EC 1.3.1.12). Catalysed by cyclohexadieny/prephenate dehydrogenase: TSH58p_28805.
Isocitrate <=> Oxalosuccinate. Isocitrate + NADP+ <=> Oxalosuccinate + NADPH + H+ (R01899, EC 1.1.1.42). Catalysed by isocitrate dehydrogenase: icd (TSH58p_15595), TSH58p_15625.
Oxalosuccinate <=> 2-Oxoglutarate. Oxalosuccinate <=> 2-Oxoglutarate + CO2 (R00268, EC 1.1.1.42). Catalysed by isocitrate dehydrogenase: icd, TSH58p_15625.
(S)-Malate <=> Fumarate. (S)-Malate <=> Fumarate + H2O (R01082, EC 4.2.1.2). Catalysed by fumarate hydratase, class I: TSH58p_04755; fumarate hydratase, class II: fumC (TSH58p_06950).
D-Glucose 1-phosphate <=> alpha-D-Glucose 6-phosphate (R00959, EC 5.4.2.2). Catalysed by phosphoglucomutase: TSH58p_12375.
alpha-D-Glucose 6-phosphate <=> beta-D-Glucose 6-phosphate (R02739, EC 5.3.1.9). Catalysed by glucose-6-phosphate isomerase: TSH58p_08185.
6-Phospho-D-gluconate <=> D-Ribulose 5-phosphate. 6-Phospho-D-gluconate + NADP+ <=> D-Ribulose 5-phosphate + CO2 + NADPH + H+ (R01528, EC 1.1.1.44). Catalysed by 6-phosphogluconate dehydrogenase: TSH58p_28655.
6-Phospho-D-gluconate <=> D-Ribulose 5-phosphate. 6-Phospho-D-gluconate + NAD+ <=> D-Ribulose 5-phosphate + CO2 + NADH + H+ (R10221, EC 1.1.1.343). Catalysed by 6-phosphogluconate dehydrogenase: TSH58p_28655.
alpha-D-Glucose 6-phosphate <=> beta-D-Fructose 6-phosphate (R02740, EC 5.3.1.9). Catalysed by glucose-6-phosphate isomerase: TSH58p_08185.
alpha-D-Glucose 6-phosphate <=> D-Fructose 6-phosphate (R13199, EC 5.3.1.9). Catalysed by glucose-6-phosphate isomerase: TSH58p_08185.
D-Glucose 1-phosphate <=> D-Glucose 6-phosphate (R08639, EC 5.4.2.2). Catalysed by phosphoglucomutase: TSH58p_12375.
D-Glucose 6-phosphate <=> D-Glucose. ATP + D-Glucose <=> ADP + D-Glucose 6-phosphate (R00299, EC 2.7.1.2). Catalysed by glucokinase: glk (TSH58p_07820).
D-Gluconic acid <=> 6-Phospho-D-gluconate. ATP + D-Gluconic acid <=> ADP + 6-Phospho-D-gluconate (R01737, EC 2.7.1.12). Catalysed by gluconokinase: TSH58p_28665.
D-Glucose 6-phosphate <=> D-Fructose 6-phosphate (R00771, EC 5.3.1.9). Catalysed by glucose-6-phosphate isomerase: TSH58p_08185.
1D-myo-Inositol 3-phosphate <=> myo-Inositol. 1D-myo-Inositol 3-phosphate + H2O <=> myo-Inositol + Orthophosphate (R01187, EC 3.1.3.25). Catalysed by myo-inositol-1(or 4)-monophosphatase: TSH58p_16185.
Starch <=> D-Glucose 1-phosphate. Starch + Orthophosphate <=> Amylose + D-Glucose 1-phosphate (R02111, EC 2.4.1.1). Catalysed by glycogen phosphorylase: TSH58p_21820; 4-alpha-glucanotransferase: malQ (TSH58p_16710), TSH58p_28165.
Starch <=> Maltose + Dextrin. Starch <=> Dextrin + Maltose (R02112, EC 3.2.1.1). Catalysed by maltose alpha-D-glucosyltransferase / alpha-amylase: TSH58p_08570, treS (TSH58p_16690).
Maltodextrin <=> Maltose. Maltodextrin + H2O <=> Maltose (R11262, EC 3.2.1.1). Catalysed by maltose alpha-D-glucosyltransferase / alpha-amylase: TSH58p_08570, treS.
L-Homoserine <=> O-Succinyl-L-homoserine. Succinyl-CoA + L-Homoserine <=> CoA + O-Succinyl-L-homoserine (R01777, EC 2.3.1.46). Catalysed by homoserine O-acetyltransferase/O-succinyltransferase: TSH58p_21655, TSH58p_28790; homoserine O-succinyltransferase/O-acetyltransferase: TSH58p_09375.
Succinate <=> Succinyl-CoA. ATP + Succinate + CoA <=> ADP + Orthophosphate + Succinyl-CoA (R00405, EC 6.2.1.5). Catalysed by succinyl-CoA synthetase alpha subunit: TSH58p_05150, TSH58p_09435, TSH58p_19705; succinyl-CoA synthetase beta subunit: TSH58p_05155, TSH58p_09430, TSH58p_19700.
Succinate <=> Fumarate. Quinone + Succinate <=> Hydroquinone + Fumarate (R02164, EC 1.3.5.1). Catalysed by succinate dehydrogenase flavoprotein subunit: TSH58p_09325; succinate dehydrogenase iron-sulfur subunit: TSH58p_09320; succinate dehydrogenase cytochrome b subunit: sdhC (TSH58p_09335); succinate dehydrogenase membrane anchor subunit: sdhD (TSH58p_09330).
Succinate <=> Succinyl-CoA. Succinyl-CoA + Acetate <=> Acetyl-CoA + Succinate (R10343, EC 2.8.3.18). Catalysed by succinyl-CoA:acetate CoA-transferase: TSH58p_01785.
L-Threonine <=> Glycine. L-Threonine <=> Glycine + Acetaldehyde (R00751, EC 4.1.2.48). Catalysed by threonine aldolase: TSH58p_15965.
L-Threonine <=> 2-Oxobutanoate. L-Threonine <=> 2-Oxobutanoate + Ammonia (R00996, EC 4.3.1.19). Catalysed by threonine dehydratase: TSH58p_06285, TSH58p_15545, TSH58p_21120, TSH58p_27475.
Penicillin <=> 6-Aminopenicillanate. Penicillin + H2O <=> Carboxylate + 6-Aminopenicillanate (R02170, EC 3.5.1.11). Catalysed by penicillin G amidase: TSH58p_27480.
Penicillin <=> Penicilloic acid. Penicillin + H2O <=> Penicilloic acid (R06363, EC 3.5.2.6). Catalysed by beta-lactamase class A: TSH58p_01855.
Fe-coproporphyrin III <=> Coproporphyrin III. Fe-coproporphyrin III + 2 H+ <=> Coproporphyrin III + Fe2+ (R11329, EC 4.99.1.9). Catalysed by protoporphyrin/coproporphyrin ferrochelatase: TSH58p_28605.
Aminofructose 6-phosphate <=> Iminoerythrose 4-phosphate. Aminofructose 6-phosphate + D-Ribose 5-phosphate <=> Iminoerythrose 4-phosphate + Sedoheptulose 7-phosphate (R06590, EC 2.2.1.1). Catalysed by transketolase: tkt, TSH58p_30950, TSH58p_30955.
4,4'-Diaponeurosporene <=> 4,4'-Diaponeurosporenic acid. 4,4'-Diaponeurosporene + 3 Reduced acceptor + 3 Oxygen <=> 4,4'-Diaponeurosporenic acid + 3 Acceptor + 4 H2O (R07654). Catalysed by diapolycopene oxygenase: TSH58p_12600.
4,4'-Diapolycopene <=> 4,4'-Diapolycopenedial. 4,4'-Diapolycopene + 4 Reduced acceptor + 4 Oxygen <=> 4,4'-Diapolycopenedial + 4 Acceptor + 6 H2O (R09671, EC 1.14.99.44). Catalysed by diapolycopene oxygenase: TSH58p_12600.
AMP <=> ADP. ATP + AMP <=> 2 ADP (R00127, EC 2.7.4.3). Catalysed by adenylate kinase: TSH58p_15270.
IMP <=> 1-(5'-Phosphoribosyl)-5-formamido-4-imidazolecarboxamide. IMP + H2O <=> 1-(5'-Phosphoribosyl)-5-formamido-4-imidazolecarboxamide (R01127, EC 3.5.4.10). Catalysed by phosphoribosylaminoimidazolecarboxamide formyltransferase / IMP cyclohydrolase: TSH58p_09885.
IMP <=> Xanthosine 5'-phosphate. IMP + NAD+ + H2O <=> Xanthosine 5'-phosphate + NADH + H+ (R01130, EC 1.1.1.205). Catalysed by IMP dehydrogenase: TSH58p_22860.
Xanthosine 5'-phosphate <=> Xanthine. Xanthosine 5'-phosphate + Diphosphate <=> Xanthine + 5-Phospho-alpha-D-ribose 1-diphosphate (R02142, EC 2.4.2.22). Catalysed by xanthine phosphoribosyltransferase: TSH58p_10460.
Xanthosine 5'-phosphate <=> Xanthosine. Xanthosine 5'-phosphate + H2O <=> Xanthosine + Orthophosphate (R02719, EC 3.1.3.5). Catalysed by 5'/3'-nucleotidase: TSH58p_22445; 5'-nucleotidase / UDP-sugar diphosphatase: TSH58p_04165, TSH58p_26130.
Xanthosine <=> Xanthine. Xanthosine + Orthophosphate <=> Xanthine + alpha-D-Ribose 1-phosphate (R02297, EC 2.4.2.1). Catalysed by purine-nucleoside phosphorylase: TSH58p_06435.
Sulfate <=> Adenylyl sulfate. ATP + Sulfate <=> Diphosphate + Adenylyl sulfate (R00529, EC 2.7.7.4). Catalysed by bifunctional enzyme CysN/CysC: cysC (TSH58p_03810), cysC (TSH58p_17895); sulfate adenylyltransferase subunit 2: TSH58p_03805, TSH58p_17890.
L-Asparagine <=> L-Aspartate. ATP + L-Aspartate + L-Glutamine + H2O <=> AMP + Diphosphate + L-Asparagine + L-Glutamate (R00578, EC 6.3.5.4). Catalysed by asparagine synthase (glutamine-hydrolysing): TSH58p_00200, asnB (TSH58p_16365), asnB (TSH58p_24910).
N-Acetylornithine <=> L-Ornithine. N-Acetylornithine + H2O <=> Acetate + L-Ornithine (R00669, EC 3.5.1.16). Catalysed by acetylornithine deacetylase: argE (TSH58p_00600), TSH58p_02775, argE (TSH58p_21160), argE (TSH58p_31150).
(S)-Lactate <=> Pyruvate. (S)-Lactate + NAD+ <=> Pyruvate + NADH + H+ (R00703, EC 1.1.1.27). Catalysed by L-lactate dehydrogenase: TSH58p_11490.
Ethanol <=> Acetaldehyde. Ethanol + NAD+ <=> Acetaldehyde + NADH + H+ (R00754, EC 1.1.1.1). Catalysed by S-(hydroxymethyl)glutathione dehydrogenase / alcohol dehydrogenase: TSH58p_27700; acetaldehyde dehydrogenase / alcohol dehydrogenase: TSH58p_20000; alcohol dehydrogenase, propanol-preferring: TSH58p_31960.
5-Phosphoribosylamine <=> 5-Phospho-alpha-D-ribose 1-diphosphate. 5-Phosphoribosylamine + Diphosphate + L-Glutamate <=> L-Glutamine + 5-Phospho-alpha-D-ribose 1-diphosphate + H2O (R01072, EC 2.4.2.14). Catalysed by amidophosphoribosyltransferase: TSH58p_03975.
L-Leucine <=> 4-Methyl-2-oxopentanoate. L-Leucine + H2O + NAD+ <=> 4-Methyl-2-oxopentanoate + Ammonia + NADH + H+ (R01088, EC 1.4.1.9). Catalysed by leucine dehydrogenase: TSH58p_20295.
L-Leucine <=> 4-Methyl-2-oxopentanoate. L-Leucine + 2-Oxoglutarate <=> 4-Methyl-2-oxopentanoate + L-Glutamate (R01090, EC 2.6.1.42). Catalysed by branched-chain amino acid aminotransferase: TSH58p_02100, TSH58p_09310, TSH58p_28225.
Butanoyl-CoA <=> Crotonoyl-CoA. Butanoyl-CoA + FAD <=> FADH2 + Crotonoyl-CoA (R01175, EC 1.3.8.1, 1.3.8.7). Catalysed by butyryl-CoA dehydrogenase: TSH58p_00460; acyl-CoA dehydrogenase: TSH58p_00955, TSH58p_01420, TSH58p_16650, TSH58p_25125.
Phenyllactate <=> Phenylpyruvate. Phenyllactate + NAD+ <=> Phenylpyruvate + NADH + H+ (R01370, EC 1.1.1.237). Catalysed by hydroxycarboxylate dehydrogenase B: TSH58p_29005.
Phenyllactate <=> Phenylpyruvate. Phenyllactate + NADP+ <=> Phenylpyruvate + NADPH + H+ (R01371, EC 1.1.1.237). Catalysed by hydroxycarboxylate dehydrogenase B: TSH58p_29005.
alpha-D-Glucose <=> beta-D-Glucose (R01602, EC 5.1.3.3). Catalysed by aldose 1-epimerase: TSH58p_18830, TSH58p_29785.
beta-D-Glucose <=> beta-D-Glucose 6-phosphate. ATP + beta-D-Glucose <=> ADP + beta-D-Glucose 6-phosphate (R01600, EC 2.7.1.2). Catalysed by glucokinase: glk.
Apo-[acyl-carrier protein] <=> Acyl-carrier protein. CoA + Apo-[acyl-carrier protein] <=> Adenosine 3',5'-bisphosphate + Acyl-carrier protein (R01625, EC 2.7.8.7). Catalysed by holo-[acyl-carrier protein] synthase: TSH58p_29690.
alpha-D-Glucose <=> alpha-D-Glucose 6-phosphate. ATP + alpha-D-Glucose <=> ADP + alpha-D-Glucose 6-phosphate (R01786, EC 2.7.1.2). Catalysed by glucokinase: glk.
N-Acetylornithine <=> N-Acetyl-L-glutamate 5-semialdehyde. N-Acetylornithine + 2-Oxoglutarate <=> N-Acetyl-L-glutamate 5-semialdehyde + L-Glutamate (R02283, EC 2.6.1.11). Catalysed by acetylornithine/N-succinyldiaminopimelate aminotransferase: TSH58p_26035.
Bilirubin beta-diglucuronide <=> D-Urobilinogen. Bilirubin beta-diglucuronide + 2 H2O + 3 Reduced acceptor <=> D-Urobilinogen + 2 D-Glucuronate + 3 Acceptor (R04979, EC 3.2.1.31). Catalysed by beta-glucuronidase: TSH58p_32285.
Prunasin <=> Mandelonitrile. Prunasin + H2O <=> Mandelonitrile + D-Glucose (R02558, EC 3.2.1.21). Catalysed by beta-glucosidase: TSH58p_00525, TSH58p_00530, TSH58p_00565, TSH58p_24240.
(R,R)-Butane-2,3-diol <=> (R)-Acetoin. (R,R)-Butane-2,3-diol + NAD+ <=> (R)-Acetoin + NADH + H+ (R02946, EC 1.1.1.4). Catalysed by meso-butanediol dehydrogenase / (S,S)-butanediol dehydrogenase / diacetyl reductase: TSH58p_08210.
Prunasin <=> Amygdalin. Prunasin + D-Glucose <=> Amygdalin + H2O (R02985, EC 3.2.1.21). Catalysed by beta-glucosidase: TSH58p_00525, TSH58p_00530, TSH58p_00565, TSH58p_24240.
(S)-3-Hydroxybutanoyl-CoA <=> Crotonoyl-CoA. (S)-3-Hydroxybutanoyl-CoA <=> Crotonoyl-CoA + H2O (R03026, EC 4.2.1.150, 4.2.1.17). Catalysed by enoyl-CoA hydratase: TSH58p_11535; short-chain-enoyl-CoA hydratase: TSH58p_01410, TSH58p_17005.
(S)-2-Methylbutanoyl-CoA <=> 2-Methylbut-2-enoyl-CoA. (S)-2-Methylbutanoyl-CoA + Acceptor <=> 2-Methylbut-2-enoyl-CoA + Reduced acceptor (R03172, EC 1.3.8.1, 1.3.8.7). Catalysed by butyryl-CoA dehydrogenase: TSH58p_00460; acyl-CoA dehydrogenase: TSH58p_00955, TSH58p_01420, TSH58p_16650, TSH58p_25125.
(R)-3-(4-Hydroxyphenyl)lactate <=> 3-(4-Hydroxyphenyl)pyruvate. (R)-3-(4-Hydroxyphenyl)lactate + NAD+ <=> 3-(4-Hydroxyphenyl)pyruvate + NADH + H+ (R03337, EC 1.1.1.237). Catalysed by hydroxycarboxylate dehydrogenase B: TSH58p_29005.
(R)-3-(4-Hydroxyphenyl)lactate <=> 3-(4-Hydroxyphenyl)pyruvate. (R)-3-(4-Hydroxyphenyl)lactate + NADP+ <=> 3-(4-Hydroxyphenyl)pyruvate + NADPH + H+ (R03339, EC 1.1.1.237). Catalysed by hydroxycarboxylate dehydrogenase B: TSH58p_29005.
(S,S)-Butane-2,3-diol <=> (S)-Acetoin. (S,S)-Butane-2,3-diol + NAD+ <=> (S)-Acetoin + NADH + H+ (R03707, EC 1.1.1.76). Catalysed by meso-butanediol dehydrogenase / (S,S)-butanediol dehydrogenase / diacetyl reductase: TSH58p_08210.
5-Phosphoribosylamine <=> 5'-Phosphoribosylglycinamide. ATP + 5-Phosphoribosylamine + Glycine <=> ADP + Orthophosphate + 5'-Phosphoribosylglycinamide (R04144, EC 6.3.4.13). Catalysed by phosphoribosylamine---glycine ligase: TSH58p_08605.
5'-Phosphoribosylglycinamide <=> 5'-Phosphoribosyl-N-formylglycinamide. 10-Formyltetrahydrofolate + 5'-Phosphoribosylglycinamide <=> Tetrahydrofolate + 5'-Phosphoribosyl-N-formylglycinamide (R04325, EC 2.1.2.2). Catalysed by phosphoribosylglycinamide formyltransferase 1: TSH58p_28355.
5'-Phosphoribosyl-N-formylglycinamide <=> 2-(Formamido)-N1-(5'-phosphoribosyl)acetamidine. ATP + 5'-Phosphoribosyl-N-formylglycinamide + L-Glutamine + H2O <=> ADP + Orthophosphate + 2-(Formamido)-N1-(5'-phosphoribosyl)acetamidine + L-Glutamate (R04463, EC 6.3.5.3). Catalysed by phosphoribosylformylglycinamidine synthase subunit PurS: TSH58p_08715; phosphoribosylformylglycinamidine synthase subunit PurQ / glutaminase: TSH58p_08740; phosphoribosylformylglycinamidine synthase subunit PurL: TSH58p_08745.
2-(Formamido)-N1-(5'-phosphoribosyl)acetamidine <=> Aminoimidazole ribotide. ATP + 2-(Formamido)-N1-(5'-phosphoribosyl)acetamidine <=> ADP + Orthophosphate + Aminoimidazole ribotide (R04208, EC 6.3.3.1). Catalysed by phosphoribosylformylglycinamidine cyclo-ligase: TSH58p_28360.
Aminoimidazole ribotide <=> 5-Carboxyamino-1-(5-phospho-D-ribosyl)imidazole. ATP + Aminoimidazole ribotide + HCO3- <=> ADP + Orthophosphate + 5-Carboxyamino-1-(5-phospho-D-ribosyl)imidazole (R07404, EC 6.3.4.18). Catalysed by 5-(carboxyamino)imidazole ribonucleotide synthase: TSH58p_06925.
5-Carboxyamino-1-(5-phospho-D-ribosyl)imidazole <=> 1-(5-Phospho-D-ribosyl)-5-amino-4-imidazolecarboxylate (R07405, EC 5.4.99.18). Catalysed by 5-(carboxyamino)imidazole ribonucleotide mutase: purE (TSH58p_06920).
1-(5-Phospho-D-ribosyl)-5-amino-4-imidazolecarboxylate <=> 1-(5'-Phosphoribosyl)-5-amino-4-(N-succinocarboxamide)-imidazole. ATP + 1-(5-Phospho-D-ribosyl)-5-amino-4-imidazolecarboxylate + L-Aspartate <=> ADP + Orthophosphate + 1-(5'-Phosphoribosyl)-5-amino-4-(N-succinocarboxamide)-imidazole (R04591, EC 6.3.2.6). Catalysed by phosphoribosylaminoimidazole-succinocarboxamide synthase: TSH58p_08710, TSH58p_26510.
1-(5'-Phosphoribosyl)-5-amino-4-(N-succinocarboxamide)-imidazole <=> 1-(5'-Phosphoribosyl)-5-amino-4-imidazolecarboxamide. 1-(5'-Phosphoribosyl)-5-amino-4-(N-succinocarboxamide)-imidazole <=> Fumarate + 1-(5'-Phosphoribosyl)-5-amino-4-imidazolecarboxamide (R04559, EC 4.3.2.2). Catalysed by adenylosuccinate lyase: TSH58p_08695.
1-(5'-Phosphoribosyl)-5-amino-4-imidazolecarboxamide <=> 1-(5'-Phosphoribosyl)-5-formamido-4-imidazolecarboxamide. 10-Formyltetrahydrofolate + 1-(5'-Phosphoribosyl)-5-amino-4-imidazolecarboxamide <=> Tetrahydrofolate + 1-(5'-Phosphoribosyl)-5-formamido-4-imidazolecarboxamide (R04560, EC 2.1.2.3). Catalysed by phosphoribosylaminoimidazolecarboxamide formyltransferase / IMP cyclohydrolase: TSH58p_09885.
5'-Phosphoribosylglycinamide <=> 5'-Phosphoribosyl-N-formylglycinamide. Formate + ATP + 5'-Phosphoribosylglycinamide <=> ADP + Orthophosphate + 5'-Phosphoribosyl-N-formylglycinamide (R06974, EC 6.3.1.21). Catalysed by phosphoribosylglycinamide formyltransferase 2: TSH58p_19320.
(2S,3S)-3-Hydroxy-2-methylbutanoyl-CoA <=> 2-Methylbut-2-enoyl-CoA. (2S,3S)-3-Hydroxy-2-methylbutanoyl-CoA <=> 2-Methylbut-2-enoyl-CoA + H2O (R04204, EC 4.2.1.17). Catalysed by enoyl-CoA hydratase: TSH58p_11535.
2-Octaprenyl-6-methoxy-1,4-benzoquinone <=> 2-Octaprenyl-3-methyl-6-methoxy-1,4-benzoquinone. 2-Octaprenyl-6-methoxy-1,4-benzoquinone + S-Adenosyl-L-methionine <=> 2-Octaprenyl-3-methyl-6-methoxy-1,4-benzoquinone + S-Adenosyl-L-homocysteine (R04990). Catalysed by demethylmenaquinone methyltransferase / 2-methoxy-6-polyprenyl-1,4-benzoquinol methylase: ubiE.
Ethanol <=> Acetaldehyde. Ethanol + 2 Ferricytochrome c <=> 2 Ferrocytochrome c + Acetaldehyde + 2 H+ (R05198, EC 1.1.2.8). Catalysed by alcohol dehydrogenase (cytochrome c): TSH58p_13895, TSH58p_31735.
2-Octaprenyl-3-methyl-5-hydroxy-6-methoxy-1,4-benzoquinone <=> Ubiquinone-8. 2-Octaprenyl-3-methyl-5-hydroxy-6-methoxy-1,4-benzoquinone + S-Adenosyl-L-methionine <=> Ubiquinone-8 + S-Adenosyl-L-homocysteine (R05614, EC 2.1.1.64). Catalysed by 2-polyprenyl-6-hydroxyphenyl methylase / 3-demethylubiquinone-9 3-methyltransferase: TSH58p_25895.
Diplopterol <=> Squalene. Squalene + H2O <=> Diplopterol (R07323, EC 4.2.1.129). Catalysed by squalene-hopene/tetraprenyl-beta-curcumene cyclase: shc (TSH58p_24395).
meso-2,3-Butanediol <=> (R)-Acetoin. meso-2,3-Butanediol + NAD+ <=> (R)-Acetoin + NADH + H+ (R10505, EC 1.1.1.-). Catalysed by meso-butanediol dehydrogenase / (S,S)-butanediol dehydrogenase / diacetyl reductase: TSH58p_08210.
UDP-glucose <=> D-Glucose 1-phosphate. UTP + D-Glucose 1-phosphate <=> Diphosphate + UDP-glucose (R00289, EC 2.7.7.9). Catalysed by UTP--glucose-1-phosphate uridylyltransferase: galU (TSH58p_21210).
D-Fructose <=> D-Fructose 6-phosphate. ATP + D-Fructose <=> ADP + D-Fructose 6-phosphate (R00760, EC 2.7.1.4). Catalysed by fructokinase: TSH58p_04840, TSH58p_14975.
Sucrose <=> D-Fructose. Sucrose + H2O <=> D-Fructose + D-Glucose (R00801, EC 3.2.1.20). Catalysed by alpha-glucosidase: TSH58p_03290, TSH58p_21685, TSH58p_32305.
UDP-glucose <=> alpha,alpha'-Trehalose 6-phosphate. UDP-glucose + alpha-D-Glucose 6-phosphate <=> UDP + alpha,alpha'-Trehalose 6-phosphate (R02737, EC 2.4.1.15). Catalysed by trehalose 6-phosphate synthase: otsA (TSH58p_07815).
alpha,alpha'-Trehalose 6-phosphate <=> alpha,alpha-Trehalose. alpha,alpha'-Trehalose 6-phosphate + H2O <=> alpha,alpha-Trehalose + Orthophosphate (R02778, EC 3.1.3.12). Catalysed by trehalose 6-phosphate phosphatase: otsB (TSH58p_14990).
Enzyme N6-(dihydrolipoyl)lysine + NAD+ <=> Enzyme N6-(lipoyl)lysine + NADH + H+ (R07618, EC 1.8.1.4). Catalysed by dihydrolipoyl dehydrogenase: TSH58p_13615, lpdA.

Other genes on the map
TSH58p_03885: homospermidine synthase [K00808; EC 2.5.1.44]
TSH58p_05080: pyruvate, phosphate dikinase [K01006; EC 2.7.9.1]
TSH58p_21270: pyruvate, phosphate dikinase [K01006; EC 2.7.9.1]
TSH58p_17315: phosphate acyltransferase [K03621; EC 2.3.1.274]
aguB (TSH58p_04895): N-carbamoylputrescine amidase [K12251; EC 3.5.1.53]

Modules complete in this genome
Valine/isoleucine biosynthesis, pyruvate => valine / 2-oxobutanoate => isoleucine (M00019)
Cysteine biosynthesis, serine => cysteine (M00021)
Shikimate pathway, phosphoenolpyruvate + erythrose-4P => chorismate (M00022)
Tryptophan biosynthesis, chorismate => tryptophan (M00023)
Histidine biosynthesis, PRPP => histidine (M00026)
Glyoxylate cycle (M00012)
Pantothenate biosynthesis, valine/L-aspartate => pantothenate (M00119)
Threonine biosynthesis, aspartate => homoserine => threonine (M00018)
Trehalose biosynthesis, D-glucose-1P => trehalose (M00565)
Leucine biosynthesis, 2-oxoisovalerate => 2-oxoisocaproate (M00432)
dTDP-L-Rha biosynthesis, Glc-1P => dTDP-L-Rha (M00793)
